A KEGG organism pathway
Organism: Agathobacter rectalis ATCC 33656 (Prokaryotes > Bacteria > Clostridia > Agathobacter)
Projected from a reference pathway through KEGG orthologs, so not all of it need apply to this organism.

[Reaction sequence 1]
(1) Pyruvate => (S)-2-Acetolactate. (S)-2-Acetolactate + CO2 <=> 2 Pyruvate (R00226, EC 2.2.1.6). Catalysed by acetolactate synthase I/II/III large subunit: EUBREC_1250, EUBREC_1876; acetolactate synthase I/III small subunit: EUBREC_1251, EUBREC_2001.
(2) (S)-2-Acetolactate <=> 3-Hydroxy-3-methyl-2-oxobutanoic acid (R05071, EC 1.1.1.86). Catalysed by ketol-acid reductoisomerase: EUBREC_2000.
(3) 3-Hydroxy-3-methyl-2-oxobutanoic acid => (R)-2,3-Dihydroxy-3-methylbutanoate. (R)-2,3-Dihydroxy-3-methylbutanoate + NADP+ <=> 3-Hydroxy-3-methyl-2-oxobutanoic acid + NADPH + H+ (R04440, EC 1.1.1.86). Catalysed by ketol-acid reductoisomerase: EUBREC_2000.
- Alternative to steps 2-3: (S)-2-Acetolactate => (R)-2,3-Dihydroxy-3-methylbutanoate. (R)-2,3-Dihydroxy-3-methylbutanoate + NADP+ <=> (S)-2-Acetolactate + NADPH + H+ (R04439, EC 1.1.1.86). Catalysed by ketol-acid reductoisomerase: EUBREC_2000.
(4) (R)-2,3-Dihydroxy-3-methylbutanoate => 3-Methyl-2-oxobutanoic acid. (R)-2,3-Dihydroxy-3-methylbutanoate <=> 3-Methyl-2-oxobutanoic acid + H2O (R04441, EC 4.2.1.9). Catalysed by dihydroxy-acid dehydratase: EUBREC_1877.
(5) 3-Methyl-2-oxobutanoic acid <=> L-Valine. L-Valine + 2-Oxoglutarate <=> 3-Methyl-2-oxobutanoic acid + L-Glutamate (R01214, EC 2.6.1.42). Catalysed by branched-chain amino acid aminotransferase: EUBREC_2380.
(6) New starting compound: 2-Oxobutanoate => (S)-2-Aceto-2-hydroxybutanoate. Pyruvate + 2-Oxobutanoate <=> (S)-2-Aceto-2-hydroxybutanoate + CO2 (R08648, EC 2.2.1.6). Catalysed by acetolactate synthase I/II/III large subunit: EUBREC_1250, EUBREC_1876; acetolactate synthase I/III small subunit: EUBREC_1251, EUBREC_2001.
(7) (S)-2-Aceto-2-hydroxybutanoate <=> (R)-3-Hydroxy-3-methyl-2-oxopentanoate (R05069, EC 1.1.1.86). Catalysed by ketol-acid reductoisomerase: EUBREC_2000.
(8) (R)-3-Hydroxy-3-methyl-2-oxopentanoate => (R)-2,3-Dihydroxy-3-methylpentanoate. (R)-2,3-Dihydroxy-3-methylpentanoate + NADP+ <=> (R)-3-Hydroxy-3-methyl-2-oxopentanoate + NADPH + H+ (R05068, EC 1.1.1.86). Catalysed by ketol-acid reductoisomerase: EUBREC_2000.
(9) (R)-2,3-Dihydroxy-3-methylpentanoate => (S)-3-Methyl-2-oxopentanoic acid. (R)-2,3-Dihydroxy-3-methylpentanoate <=> (S)-3-Methyl-2-oxopentanoic acid + H2O (R05070, EC 4.2.1.9). Catalysed by dihydroxy-acid dehydratase: EUBREC_1877.
(10) (S)-3-Methyl-2-oxopentanoic acid <=> L-Isoleucine. L-Isoleucine + 2-Oxoglutarate <=> (S)-3-Methyl-2-oxopentanoic acid + L-Glutamate (R02199, EC 2.6.1.42). Catalysed by branched-chain amino acid aminotransferase: EUBREC_2380.

[Reaction sequence 2]
(1) Oxaloacetate + Acetyl-CoA => Citrate. Citrate + CoA <=> Acetyl-CoA + H2O + Oxaloacetate (R00351, EC 2.3.3.1, 2.3.3.3, 2.3.3.5). Catalysed by citrate synthase: EUBREC_1175, EUBREC_3489; citrate (Re)-synthase: EUBREC_1970.
(2) Citrate => Isocitrate. Citrate <=> cis-Aconitate + H2O (R01325, EC 4.2.1.3). Catalysed by aconitate hydratase: EUBREC_0024. Then: Isocitrate <=> cis-Aconitate + H2O (R01900, EC 4.2.1.3). Catalysed by aconitate hydratase: EUBREC_0024. Alternatively: Citrate <=> Isocitrate (R01324, EC 4.2.1.3). Catalysed by aconitate hydratase: EUBREC_0024.
(3) Isocitrate => 2-Oxoglutarate. Isocitrate + NADP+ <=> Oxalosuccinate + NADPH + H+ (R01899, EC 1.1.1.42). Catalysed by isocitrate dehydrogenase: EUBREC_1968. Then: Oxalosuccinate <=> 2-Oxoglutarate + CO2 (R00268, EC 1.1.1.42). Catalysed by isocitrate dehydrogenase: EUBREC_1968. Alternatively: Isocitrate + NADP+ <=> 2-Oxoglutarate + CO2 + NADPH + H+ (R00267, EC 1.1.1.42). Catalysed by isocitrate dehydrogenase: EUBREC_1968.

[Reaction sequence 3]
(1) L-Glutamate => N-Acetyl-L-glutamate. Acetyl-CoA + L-Glutamate <=> CoA + N-Acetyl-L-glutamate (R00259, EC 2.3.1.1). Catalysed by glutamate N-acetyltransferase / amino-acid N-acetyltransferase: EUBREC_1176; N-acetylglutamate synthase: EUBREC_1609.
(2) N-Acetyl-L-glutamate => N-Acetyl-L-glutamate 5-phosphate. ATP + N-Acetyl-L-glutamate <=> ADP + N-Acetyl-L-glutamate 5-phosphate (R02649, EC 2.7.2.8). Catalysed by acetylglutamate kinase: EUBREC_1610.
(3) N-Acetyl-L-glutamate 5-phosphate => N-Acetyl-L-glutamate 5-semialdehyde. N-Acetyl-L-glutamate 5-semialdehyde + Orthophosphate + NADP+ <=> N-Acetyl-L-glutamate 5-phosphate + NADPH + H+ (R03443, EC 1.2.1.38). Catalysed by N-acetyl-gamma-glutamyl-phosphate reductase: EUBREC_1608.
(4) N-Acetyl-L-glutamate 5-semialdehyde => N-Acetylornithine. N-Acetylornithine + 2-Oxoglutarate <=> N-Acetyl-L-glutamate 5-semialdehyde + L-Glutamate (R02283, EC 2.6.1.11). Catalysed by acetylornithine/N-succinyldiaminopimelate aminotransferase: EUBREC_0097, EUBREC_1611.
(5) N-Acetylornithine => L-Ornithine. N-Acetylornithine + L-Glutamate <=> L-Ornithine + N-Acetyl-L-glutamate (R02282, EC 2.3.1.35). Catalysed by glutamate N-acetyltransferase / amino-acid N-acetyltransferase: EUBREC_1176.

[Reaction sequence 4]
(1) 3-Methyl-2-oxobutanoic acid + Acetyl-CoA => alpha-Isopropylmalate. alpha-Isopropylmalate + CoA <=> Acetyl-CoA + 3-Methyl-2-oxobutanoic acid + H2O (R01213, EC 2.3.3.13). Catalysed by 2-isopropylmalate synthase: EUBREC_2332.
(2) alpha-Isopropylmalate => (2R,3S)-3-Isopropylmalate. alpha-Isopropylmalate <=> 2-Isopropylmaleate + H2O (R03968, EC 4.2.1.33). Catalysed by 3-isopropylmalate/(R)-2-methylmalate dehydratase large subunit: EUBREC_1996; 3-isopropylmalate/(R)-2-methylmalate dehydratase small subunit: EUBREC_1995. Then: (2R,3S)-3-Isopropylmalate <=> 2-Isopropylmaleate + H2O (R04001, EC 4.2.1.33). Catalysed by 3-isopropylmalate/(R)-2-methylmalate dehydratase large subunit: EUBREC_1996; 3-isopropylmalate/(R)-2-methylmalate dehydratase small subunit: EUBREC_1995.
(3) (2R,3S)-3-Isopropylmalate => 4-Methyl-2-oxopentanoate. (2R,3S)-3-Isopropylmalate + NAD+ <=> (2S)-2-Isopropyl-3-oxosuccinate + NADH + H+ (R04426, EC 1.1.1.85). Catalysed by 3-isopropylmalate dehydrogenase: EUBREC_1878. Then: 4-Methyl-2-oxopentanoate + CO2 <=> (2S)-2-Isopropyl-3-oxosuccinate (R01652). Non-enzymatic.

[Reaction sequence 5 (genes listed for only part of it)]
(1) Pyruvate => (R)-2-Methylmalate. Reaction R07399. No gene is listed for this step.
(2) (R)-2-Methylmalate => 2-Methylmaleate. (R)-2-Methylmalate <=> 2-Methylmaleate + H2O (R03896, EC 4.2.1.35). Catalysed by 3-isopropylmalate/(R)-2-methylmalate dehydratase large subunit: EUBREC_1996; 3-isopropylmalate/(R)-2-methylmalate dehydratase small subunit: EUBREC_1995.
(3) 2-Methylmaleate => D-erythro-3-Methylmalate. 2-Methylmaleate + H2O <=> D-erythro-3-Methylmalate (R03898, EC 4.2.1.35). Catalysed by 3-isopropylmalate/(R)-2-methylmalate dehydratase large subunit: EUBREC_1996; 3-isopropylmalate/(R)-2-methylmalate dehydratase small subunit: EUBREC_1995.
(4) D-erythro-3-Methylmalate => 2-Oxobutanoate. 2-Oxobutanoate + CO2 + NADH + H+ <=> D-erythro-3-Methylmalate + NAD+ (R00994, EC 1.1.1.85). Catalysed by 3-isopropylmalate dehydrogenase: EUBREC_1878.

[Further reactions]
- L-Aspartate => 4-Phospho-L-aspartate. ATP + L-Aspartate <=> ADP + 4-Phospho-L-aspartate (R00480, EC 2.7.2.4). Catalysed by aspartate kinase: EUBREC_2796.
- 4-Phospho-L-aspartate => L-Aspartate 4-semialdehyde. L-Aspartate 4-semialdehyde + Orthophosphate + NADP+ <=> 4-Phospho-L-aspartate + NADPH + H+ (R02291, EC 1.2.1.11). Catalysed by aspartate-semialdehyde dehydrogenase: EUBREC_2152.
- 2-Oxoglutarate <=> L-Glutamate. L-Alanine + 2-Oxoglutarate <=> Pyruvate + L-Glutamate (R00258, EC 2.6.1.2). Catalysed by alanine-synthesizing transaminase: EUBREC_1366.
- Links 2-Oxoglutarate + L-Phenylalanine and L-Glutamate + Phenylpyruvate. L-Phenylalanine + 2-Oxoglutarate <=> Phenylpyruvate + L-Glutamate (R00694, EC 2.6.1.1). Catalysed by aspartate aminotransferase: EUBREC_0560.
- Links 2-Oxoglutarate + L-Tyrosine and L-Glutamate + 3-(4-Hydroxyphenyl)pyruvate. L-Tyrosine + 2-Oxoglutarate <=> 3-(4-Hydroxyphenyl)pyruvate + L-Glutamate (R00734, EC 2.6.1.1). Catalysed by aspartate aminotransferase: EUBREC_0560.
- Pyruvate => Acetyl-CoA. 2 Reduced ferredoxin + Acetyl-CoA + CO2 + 2 H+ <=> 2 Oxidized ferredoxin + Pyruvate + CoA (R01196, EC 1.2.7.1). Catalysed by pyruvate-ferredoxin/flavodoxin oxidoreductase: EUBREC_1472.
- Pyruvate => Acetyl-CoA. Pyruvate + CoA + Oxidized flavodoxin <=> Acetyl-CoA + CO2 + Reduced flavodoxin (R10866, EC 1.2.8.1). Catalysed by pyruvate-ferredoxin/flavodoxin oxidoreductase: EUBREC_1472.
- 2-Oxobutanoate <=> (S)-2-Aminobutanoate. (S)-2-Aminobutanoate + 2-Oxoglutarate <=> 2-Oxobutanoate + L-Glutamate (R10991, EC 2.6.1.42). Catalysed by branched-chain amino acid aminotransferase: EUBREC_2380.
- Oxaloacetate <=> L-Aspartate. L-Aspartate + 2-Oxoglutarate <=> Oxaloacetate + L-Glutamate (R00355, EC 2.6.1.1). Catalysed by aspartate aminotransferase: EUBREC_0560.
- alpha-Isopropylmalate => (2R,3S)-3-Isopropylmalate. (2R,3S)-3-Isopropylmalate <=> alpha-Isopropylmalate (R10170, EC 4.2.1.33). Catalysed by 3-isopropylmalate/(R)-2-methylmalate dehydratase large subunit: EUBREC_1996; 3-isopropylmalate/(R)-2-methylmalate dehydratase small subunit: EUBREC_1995.
- (2R,3S)-3-Isopropylmalate => 4-Methyl-2-oxopentanoate. (2R,3S)-3-Isopropylmalate + NAD+ <=> 4-Methyl-2-oxopentanoate + CO2 + NADH + H+ (R10052, EC 1.1.1.85). Catalysed by 3-isopropylmalate dehydrogenase: EUBREC_1878.
- 4-Methyl-2-oxopentanoate <=> L-Leucine. L-Leucine + 2-Oxoglutarate <=> 4-Methyl-2-oxopentanoate + L-Glutamate (R01090, EC 2.6.1.42). Catalysed by branched-chain amino acid aminotransferase: EUBREC_2380.
- 2-(2'-Methylthio)ethylmalic acid <=> 3-(2'-Methylthio)ethylmalic acid (R08620, EC 4.2.1.170). Catalysed by 3-isopropylmalate/(R)-2-methylmalate dehydratase large subunit: EUBREC_1996.
- Links 2-Oxo-5-methylthiopentanoic acid and Homomethionine. 2-Oxo-5-methylthiopentanoic acid + L-Amino acid <=> Homomethionine + 2-Oxo acid (R08622, EC 2.6.1.-). Catalysed by branched-chain amino acid aminotransferase: EUBREC_2380.
- 2-(3'-Methylthio)propylmalic acid <=> 3-(3'-Methylthio)propylmalic acid (R08624, EC 4.2.1.170). Catalysed by 3-isopropylmalate/(R)-2-methylmalate dehydratase large subunit: EUBREC_1996.
- Links 2-Oxo-6-methylthiohexanoic acid and Dihomomethionine. 2-Oxo-6-methylthiohexanoic acid + L-Amino acid <=> Dihomomethionine + 2-Oxo acid (R08626, EC 2.6.1.-). Catalysed by branched-chain amino acid aminotransferase: EUBREC_2380.
- 2-(4'-Methylthio)butylmalic acid <=> 3-(4'-Methylthio)butylmalic acid (R08628, EC 4.2.1.170). Catalysed by 3-isopropylmalate/(R)-2-methylmalate dehydratase large subunit: EUBREC_1996.
- 2-(5'-Methylthio)pentylmalic acid <=> 3-(5'-Methylthio)pentylmalic acid (R08634, EC 4.2.1.170). Catalysed by 3-isopropylmalate/(R)-2-methylmalate dehydratase large subunit: EUBREC_1996.
- 2-(6'-Methylthio)hexylmalic acid <=> 3-(6'-Methylthio)hexylmalic acid (R08641, EC 4.2.1.170). Catalysed by 3-isopropylmalate/(R)-2-methylmalate dehydratase large subunit: EUBREC_1996.
- 2-(7'-Methylthio)heptylmalic acid <=> 3-(7'-Methylthio)heptylmalic acid (R08645, EC 4.2.1.170). Catalysed by 3-isopropylmalate/(R)-2-methylmalate dehydratase large subunit: EUBREC_1996.

Name of this pathway: 2-Oxocarboxylic acid metabolism - Agathobacter rectalis ATCC 33656
KEGG pathway ere01210
Class: Pathway map

[Modules complete in this genome]
- Valine/isoleucine biosynthesis, pyruvate => valine / 2-oxobutanoate => isoleucine (M00019)
- Ornithine biosynthesis, glutamate => ornithine (M00028)
- Citrate cycle, first carbon oxidation, oxaloacetate => 2-oxoglutarate (M00010)
- Leucine biosynthesis, 2-oxoisovalerate => 2-oxoisocaproate (M00432)
- Pyruvate oxidation, pyruvate => acetyl-CoA (M00307)
